Fatty acid metabolism - Mycolicibacterium sarraceniae
KEGG pathway msar01212
Organism: Mycolicibacterium sarraceniae (Prokaryotes > Bacteria > Actinomycetota > Mycolicibacterium)
The steps and any description are KEGG's general ones. This genome's genes are matched to them by orthology.
Class: Pathway map

Fatty acid biosynthesis, elongation (module M00083, complete in this genome):
1) Acetyl-[acyl-carrier protein] + Malonyl-[acyl-carrier protein] => Acetoacetyl-[acp]. Acetyl-[acyl-carrier protein] + Malonyl-[acyl-carrier protein] <=> Acetoacetyl-[acp] + CO2 + Acyl-carrier protein (R04355, EC 2.3.1.-). Catalysed by fatty acid synthase, bacteria type: MSAR_47830.
2) Acetoacetyl-[acp] => (3R)-3-Hydroxybutanoyl-[acyl-carrier protein]. (3R)-3-Hydroxybutanoyl-[acyl-carrier protein] + NADP+ <=> Acetoacetyl-[acp] + NADPH + H+ (R04533, EC 1.1.1.100, 2.3.1.-). Catalysed by 3-oxoacyl-[acyl-carrier protein] reductase: MSAR_07140, MSAR_08440, MSAR_08480, fabG_1 (MSAR_09210), MSAR_12160, MSAR_18040, MSAR_18850, fabG4 (MSAR_18990), MSAR_26970, MSAR_41400; fatty acid synthase, bacteria type: MSAR_47830.
3) (3R)-3-Hydroxybutanoyl-[acyl-carrier protein] => But-2-enoyl-[acyl-carrier protein]. (3R)-3-Hydroxybutanoyl-[acyl-carrier protein] <=> But-2-enoyl-[acyl-carrier protein] + H2O (R04428, EC 2.3.1.-). Catalysed by fatty acid synthase, bacteria type: MSAR_47830.
4) But-2-enoyl-[acyl-carrier protein] => Butyryl-[acp]. Butyryl-[acp] + NAD+ <=> But-2-enoyl-[acyl-carrier protein] + NADH + H+ (R04429, EC 2.3.1.-). Catalysed by fatty acid synthase, bacteria type: MSAR_47830.
5) Butyryl-[acp] + Malonyl-[acyl-carrier protein] => 3-Oxohexanoyl-[acp]. Butyryl-[acp] + Malonyl-[acyl-carrier protein] <=> 3-Oxohexanoyl-[acp] + CO2 + Acyl-carrier protein (R04952, EC 2.3.1.-). Catalysed by fatty acid synthase, bacteria type: MSAR_47830.
6) 3-Oxohexanoyl-[acp] => (3R)-3-Hydroxyhexanoyl-[acyl-carrier protein]. (3R)-3-Hydroxyhexanoyl-[acyl-carrier protein] + NADP+ <=> 3-Oxohexanoyl-[acp] + NADPH + H+ (R04953, EC 1.1.1.100, 2.3.1.-). Catalysed by 3-oxoacyl-[acyl-carrier protein] reductase: MSAR_07140, MSAR_08440, MSAR_08480, fabG_1, MSAR_12160, MSAR_18040, MSAR_18850, fabG4, MSAR_26970, MSAR_41400; fatty acid synthase, bacteria type: MSAR_47830.
7) (3R)-3-Hydroxyhexanoyl-[acyl-carrier protein] => trans-Hex-2-enoyl-[acp]. (3R)-3-Hydroxyhexanoyl-[acyl-carrier protein] <=> trans-Hex-2-enoyl-[acp] + H2O (R04954, EC 2.3.1.-). Catalysed by fatty acid synthase, bacteria type: MSAR_47830.
8) trans-Hex-2-enoyl-[acp] => Hexanoyl-[acp]. Hexanoyl-[acp] + NAD+ <=> trans-Hex-2-enoyl-[acp] + NADH + H+ (R04955, EC 2.3.1.-). Catalysed by fatty acid synthase, bacteria type: MSAR_47830.
9) Hexanoyl-[acp] + Malonyl-[acyl-carrier protein] => 3-Oxooctanoyl-[acp]. Hexanoyl-[acp] + Malonyl-[acyl-carrier protein] <=> 3-Oxooctanoyl-[acp] + CO2 + Acyl-carrier protein (R04957, EC 2.3.1.-). Catalysed by fatty acid synthase, bacteria type: MSAR_47830.
10) 3-Oxooctanoyl-[acp] => (3R)-3-Hydroxyoctanoyl-[acyl-carrier protein]. (3R)-3-Hydroxyoctanoyl-[acyl-carrier protein] + NADP+ <=> 3-Oxooctanoyl-[acp] + NADPH + H+ (R04536, EC 1.1.1.100, 2.3.1.-). Catalysed by 3-oxoacyl-[acyl-carrier protein] reductase: MSAR_07140, MSAR_08440, MSAR_08480, fabG_1, MSAR_12160, MSAR_18040, MSAR_18850, fabG4, MSAR_26970, MSAR_41400; fatty acid synthase, bacteria type: MSAR_47830.
11) (3R)-3-Hydroxyoctanoyl-[acyl-carrier protein] => trans-Oct-2-enoyl-[acp]. (3R)-3-Hydroxyoctanoyl-[acyl-carrier protein] <=> trans-Oct-2-enoyl-[acp] + H2O (R04537, EC 2.3.1.-). Catalysed by fatty acid synthase, bacteria type: MSAR_47830.
12) trans-Oct-2-enoyl-[acp] => Octanoyl-[acp]. Octanoyl-[acp] + NAD+ <=> trans-Oct-2-enoyl-[acp] + NADH + H+ (R04958, EC 2.3.1.-). Catalysed by fatty acid synthase, bacteria type: MSAR_47830.
13) Octanoyl-[acp] + Malonyl-[acyl-carrier protein] => 3-Oxodecanoyl-[acp]. Octanoyl-[acp] + Malonyl-[acyl-carrier protein] <=> 3-Oxodecanoyl-[acp] + CO2 + Acyl-carrier protein (R04960, EC 2.3.1.-). Catalysed by fatty acid synthase, bacteria type: MSAR_47830.
14) 3-Oxodecanoyl-[acp] => (3R)-3-Hydroxydecanoyl-[acyl-carrier protein]. (3R)-3-Hydroxydecanoyl-[acyl-carrier protein] + NADP+ <=> 3-Oxodecanoyl-[acp] + NADPH (R04534, EC 1.1.1.100, 2.3.1.-). Catalysed by 3-oxoacyl-[acyl-carrier protein] reductase: MSAR_07140, MSAR_08440, MSAR_08480, fabG_1, MSAR_12160, MSAR_18040, MSAR_18850, fabG4, MSAR_26970, MSAR_41400; fatty acid synthase, bacteria type: MSAR_47830.
15) (3R)-3-Hydroxydecanoyl-[acyl-carrier protein] => trans-Dec-2-enoyl-[acp]. (3R)-3-Hydroxydecanoyl-[acyl-carrier protein] <=> trans-Dec-2-enoyl-[acp] + H2O (R04535, EC 2.3.1.-). Catalysed by fatty acid synthase, bacteria type: MSAR_47830.
16) trans-Dec-2-enoyl-[acp] => Decanoyl-[acp]. Decanoyl-[acp] + NAD+ <=> trans-Dec-2-enoyl-[acp] + NADH + H+ (R04961, EC 2.3.1.-). Catalysed by fatty acid synthase, bacteria type: MSAR_47830.
17) Decanoyl-[acp] + Malonyl-[acyl-carrier protein] => 3-Oxododecanoyl-[acp]. Decanoyl-[acp] + Malonyl-[acyl-carrier protein] <=> 3-Oxododecanoyl-[acp] + CO2 + Acyl-carrier protein (R04963, EC 2.3.1.-). Catalysed by fatty acid synthase, bacteria type: MSAR_47830.
18) 3-Oxododecanoyl-[acp] => (3R)-3-Hydroxydodecanoyl-[acyl-carrier protein]. (3R)-3-Hydroxydodecanoyl-[acyl-carrier protein] + NADP+ <=> 3-Oxododecanoyl-[acp] + NADPH + H+ (R04964, EC 1.1.1.100, 2.3.1.-). Catalysed by 3-oxoacyl-[acyl-carrier protein] reductase: MSAR_07140, MSAR_08440, MSAR_08480, fabG_1, MSAR_12160, MSAR_18040, MSAR_18850, fabG4, MSAR_26970, MSAR_41400; fatty acid synthase, bacteria type: MSAR_47830.
19) (3R)-3-Hydroxydodecanoyl-[acyl-carrier protein] => trans-Dodec-2-enoyl-[acp]. (3R)-3-Hydroxydodecanoyl-[acyl-carrier protein] <=> trans-Dodec-2-enoyl-[acp] + H2O (R04965, EC 2.3.1.-). Catalysed by fatty acid synthase, bacteria type: MSAR_47830.
20) trans-Dodec-2-enoyl-[acp] => Dodecanoyl-[acyl-carrier protein]. Dodecanoyl-[acyl-carrier protein] + NAD+ <=> trans-Dodec-2-enoyl-[acp] + NADH + H+ (R04724, EC 2.3.1.-). Catalysed by fatty acid synthase, bacteria type: MSAR_47830.
21) Dodecanoyl-[acyl-carrier protein] + Malonyl-[acyl-carrier protein] => 3-Oxotetradecanoyl-[acp]. Dodecanoyl-[acyl-carrier protein] + Malonyl-[acyl-carrier protein] <=> 3-Oxotetradecanoyl-[acp] + CO2 + Acyl-carrier protein (R04726, EC 2.3.1.-). Catalysed by fatty acid synthase, bacteria type: MSAR_47830.
22) 3-Oxotetradecanoyl-[acp] => (3R)-3-Hydroxytetradecanoyl-[acyl-carrier protein]. (3R)-3-Hydroxytetradecanoyl-[acyl-carrier protein] + NADP+ <=> 3-Oxotetradecanoyl-[acp] + NADPH + H+ (R04566, EC 1.1.1.100, 2.3.1.-). Catalysed by 3-oxoacyl-[acyl-carrier protein] reductase: MSAR_07140, MSAR_08440, MSAR_08480, fabG_1, MSAR_12160, MSAR_18040, MSAR_18850, fabG4, MSAR_26970, MSAR_41400; fatty acid synthase, bacteria type: MSAR_47830.
23) (3R)-3-Hydroxytetradecanoyl-[acyl-carrier protein] => trans-Tetradec-2-enoyl-[acp]. (3R)-3-Hydroxytetradecanoyl-[acyl-carrier protein] <=> trans-Tetradec-2-enoyl-[acp] + H2O (R04568, EC 2.3.1.-). Catalysed by fatty acid synthase, bacteria type: MSAR_47830.
24) trans-Tetradec-2-enoyl-[acp] => Tetradecanoyl-[acp]. Tetradecanoyl-[acp] + NAD+ <=> trans-Tetradec-2-enoyl-[acp] + NADH + H+ (R04966, EC 2.3.1.-). Catalysed by fatty acid synthase, bacteria type: MSAR_47830.
25) Tetradecanoyl-[acp] + Malonyl-[acyl-carrier protein] => 3-Oxohexadecanoyl-[acp]. Tetradecanoyl-[acp] + Malonyl-[acyl-carrier protein] <=> 3-Oxohexadecanoyl-[acp] + CO2 + Acyl-carrier protein (R04968, EC 2.3.1.-). Catalysed by fatty acid synthase, bacteria type: MSAR_47830.
26) 3-Oxohexadecanoyl-[acp] => (3R)-3-Hydroxypalmitoyl-[acyl-carrier protein]. (3R)-3-Hydroxypalmitoyl-[acyl-carrier protein] + NADP+ <=> 3-Oxohexadecanoyl-[acp] + NADPH + H+ (R04543, EC 1.1.1.100, 2.3.1.-). Catalysed by 3-oxoacyl-[acyl-carrier protein] reductase: MSAR_07140, MSAR_08440, MSAR_08480, fabG_1, MSAR_12160, MSAR_18040, MSAR_18850, fabG4, MSAR_26970, MSAR_41400; fatty acid synthase, bacteria type: MSAR_47830.
27) (3R)-3-Hydroxypalmitoyl-[acyl-carrier protein] => trans-Hexadec-2-enoyl-[acp]. (3R)-3-Hydroxypalmitoyl-[acyl-carrier protein] <=> trans-Hexadec-2-enoyl-[acp] + H2O (R04544, EC 2.3.1.-). Catalysed by fatty acid synthase, bacteria type: MSAR_47830.
28) trans-Hexadec-2-enoyl-[acp] => Hexadecanoyl-[acp]. Hexadecanoyl-[acp] + NAD+ <=> trans-Hexadec-2-enoyl-[acp] + NADH + H+ (R04969, EC 2.3.1.-). Catalysed by fatty acid synthase, bacteria type: MSAR_47830.

beta-Oxidation (module M00087, complete in this genome):
1) Palmitoyl-CoA => trans-Hexadec-2-enoyl-CoA. Palmitoyl-CoA + FAD <=> trans-Hexadec-2-enoyl-CoA + FADH2 (R01279, EC 1.3.3.6, 1.3.8.7, 1.3.8.8). Catalysed by acyl-CoA oxidase: MSAR_34410; acyl-CoA dehydrogenase: MSAR_02240, MSAR_02320, fadE13 (MSAR_07500), MSAR_13070, MSAR_13210, fadE1 (MSAR_17330), MSAR_17750, MSAR_18630, acd_2 (MSAR_20820), MSAR_26330, MSAR_30790, MSAR_45080; long-chain-acyl-CoA dehydrogenase: fadE20 (MSAR_33340).
2) trans-Hexadec-2-enoyl-CoA <=> (S)-3-Hydroxyhexadecanoyl-CoA. (S)-3-Hydroxyhexadecanoyl-CoA <=> trans-Hexadec-2-enoyl-CoA + H2O (R04738, EC 4.2.1.17). Catalysed by enoyl-CoA hydratase: echA17 (MSAR_00490), echA8 (MSAR_26540), MSAR_44060, MSAR_47540; 3-hydroxyacyl-CoA dehydrogenase / enoyl-CoA hydratase / 3-hydroxybutyryl-CoA epimerase: fadB (MSAR_08930).
3) (S)-3-Hydroxyhexadecanoyl-CoA <=> 3-Oxopalmitoyl-CoA. (S)-3-Hydroxyhexadecanoyl-CoA + NAD+ <=> 3-Oxopalmitoyl-CoA + NADH + H+ (R04737, EC 1.1.1.35). Catalysed by 3-hydroxyacyl-CoA dehydrogenase / enoyl-CoA hydratase / 3-hydroxybutyryl-CoA epimerase: fadB.
4) 3-Oxopalmitoyl-CoA <=> Tetradecanoyl-CoA + Acetyl-CoA. Tetradecanoyl-CoA + Acetyl-CoA <=> CoA + 3-Oxopalmitoyl-CoA (R03991, EC 2.3.1.16). Catalysed by acetyl-CoA acyltransferase: MSAR_10710, fadA6 (MSAR_10870), ltp1 (MSAR_26310), MSAR_27280, MSAR_47240.
5) Tetradecanoyl-CoA => trans-Tetradec-2-enoyl-CoA. Tetradecanoyl-CoA + FAD <=> trans-Tetradec-2-enoyl-CoA + FADH2 (R03990, EC 1.3.3.6, 1.3.8.7, 1.3.8.8). Catalysed by acyl-CoA oxidase: MSAR_34410; acyl-CoA dehydrogenase: MSAR_02240, MSAR_02320, fadE13, MSAR_13070, MSAR_13210, fadE1, MSAR_17750, MSAR_18630, acd_2, MSAR_26330, MSAR_30790, MSAR_45080; long-chain-acyl-CoA dehydrogenase: fadE20.
6) trans-Tetradec-2-enoyl-CoA <=> (S)-3-Hydroxytetradecanoyl-CoA. (S)-3-Hydroxytetradecanoyl-CoA <=> trans-Tetradec-2-enoyl-CoA + H2O (R04740, EC 4.2.1.17). Catalysed by enoyl-CoA hydratase: echA17, echA8, MSAR_44060, MSAR_47540; 3-hydroxyacyl-CoA dehydrogenase / enoyl-CoA hydratase / 3-hydroxybutyryl-CoA epimerase: fadB.
7) (S)-3-Hydroxytetradecanoyl-CoA <=> 3-Oxotetradecanoyl-CoA. (S)-3-Hydroxytetradecanoyl-CoA + NAD+ <=> 3-Oxotetradecanoyl-CoA + NADH (R04739, EC 1.1.1.35). Catalysed by 3-hydroxyacyl-CoA dehydrogenase / enoyl-CoA hydratase / 3-hydroxybutyryl-CoA epimerase: fadB.
8) 3-Oxotetradecanoyl-CoA <=> Lauroyl-CoA + Acetyl-CoA. Lauroyl-CoA + Acetyl-CoA <=> CoA + 3-Oxotetradecanoyl-CoA (R03858, EC 2.3.1.16). Catalysed by acetyl-CoA acyltransferase: MSAR_10710, fadA6, ltp1, MSAR_27280, MSAR_47240.
9) Lauroyl-CoA => 2-trans-Dodecenoyl-CoA. Lauroyl-CoA + FAD <=> 2-trans-Dodecenoyl-CoA + FADH2 (R03857, EC 1.3.3.6, 1.3.8.7, 1.3.8.8). Catalysed by acyl-CoA oxidase: MSAR_34410; acyl-CoA dehydrogenase: MSAR_02240, MSAR_02320, fadE13, MSAR_13070, MSAR_13210, fadE1, MSAR_17750, MSAR_18630, acd_2, MSAR_26330, MSAR_30790, MSAR_45080; long-chain-acyl-CoA dehydrogenase: fadE20.
10) 2-trans-Dodecenoyl-CoA <=> (S)-3-Hydroxydodecanoyl-CoA. (S)-3-Hydroxydodecanoyl-CoA <=> 2-trans-Dodecenoyl-CoA + H2O (R04170, EC 4.2.1.17). Catalysed by enoyl-CoA hydratase: echA17, echA8, MSAR_44060, MSAR_47540; 3-hydroxyacyl-CoA dehydrogenase / enoyl-CoA hydratase / 3-hydroxybutyryl-CoA epimerase: fadB.
11) (S)-3-Hydroxydodecanoyl-CoA <=> 3-Oxododecanoyl-CoA. (S)-3-Hydroxydodecanoyl-CoA + NAD+ <=> 3-Oxododecanoyl-CoA + NADH + H+ (R04741, EC 1.1.1.35). Catalysed by 3-hydroxyacyl-CoA dehydrogenase / enoyl-CoA hydratase / 3-hydroxybutyryl-CoA epimerase: fadB.
12) 3-Oxododecanoyl-CoA <=> Decanoyl-CoA + Acetyl-CoA. Decanoyl-CoA + Acetyl-CoA <=> CoA + 3-Oxododecanoyl-CoA (R04742, EC 2.3.1.16). Catalysed by acetyl-CoA acyltransferase: MSAR_10710, fadA6, ltp1, MSAR_27280, MSAR_47240.
13) Decanoyl-CoA => trans-Dec-2-enoyl-CoA. Decanoyl-CoA + FAD <=> trans-Dec-2-enoyl-CoA + FADH2 (R04754, EC 1.3.3.6, 1.3.8.7, 1.3.8.8). Catalysed by acyl-CoA oxidase: MSAR_34410; acyl-CoA dehydrogenase: MSAR_02240, MSAR_02320, fadE13, MSAR_13070, MSAR_13210, fadE1, MSAR_17750, MSAR_18630, acd_2, MSAR_26330, MSAR_30790, MSAR_45080; long-chain-acyl-CoA dehydrogenase: fadE20.
14) trans-Dec-2-enoyl-CoA <=> (S)-Hydroxydecanoyl-CoA. (S)-Hydroxydecanoyl-CoA <=> trans-Dec-2-enoyl-CoA + H2O (R04744, EC 4.2.1.17). Catalysed by enoyl-CoA hydratase: echA17, echA8, MSAR_44060, MSAR_47540; 3-hydroxyacyl-CoA dehydrogenase / enoyl-CoA hydratase / 3-hydroxybutyryl-CoA epimerase: fadB.
15) (S)-Hydroxydecanoyl-CoA <=> 3-Oxodecanoyl-CoA. Reaction R04743. No gene is listed for this step.
16) 3-Oxodecanoyl-CoA <=> Octanoyl-CoA + Acetyl-CoA. Octanoyl-CoA + Acetyl-CoA <=> CoA + 3-Oxodecanoyl-CoA (R03778, EC 2.3.1.16). Catalysed by acetyl-CoA acyltransferase: MSAR_10710, fadA6, ltp1, MSAR_27280, MSAR_47240.
17) Octanoyl-CoA => trans-Oct-2-enoyl-CoA. Octanoyl-CoA + FAD <=> trans-Oct-2-enoyl-CoA + FADH2 (R03777, EC 1.3.3.6, 1.3.8.7, 1.3.8.8). Catalysed by acyl-CoA oxidase: MSAR_34410; acyl-CoA dehydrogenase: MSAR_02240, MSAR_02320, fadE13, MSAR_13070, MSAR_13210, fadE1, MSAR_17750, MSAR_18630, acd_2, MSAR_26330, MSAR_30790, MSAR_45080; long-chain-acyl-CoA dehydrogenase: fadE20.
18) trans-Oct-2-enoyl-CoA <=> (S)-3-Hydroxyoctanoyl-CoA. (S)-3-Hydroxyoctanoyl-CoA <=> trans-Oct-2-enoyl-CoA + H2O (R04746, EC 4.2.1.17). Catalysed by enoyl-CoA hydratase: echA17, echA8, MSAR_44060, MSAR_47540; 3-hydroxyacyl-CoA dehydrogenase / enoyl-CoA hydratase / 3-hydroxybutyryl-CoA epimerase: fadB.
19) (S)-3-Hydroxyoctanoyl-CoA <=> 3-Oxooctanoyl-CoA. (S)-3-Hydroxyoctanoyl-CoA + NAD+ <=> 3-Oxooctanoyl-CoA + NADH + H+ (R04745, EC 1.1.1.35). Catalysed by 3-hydroxyacyl-CoA dehydrogenase / enoyl-CoA hydratase / 3-hydroxybutyryl-CoA epimerase: fadB.
20) 3-Oxooctanoyl-CoA <=> Hexanoyl-CoA + Acetyl-CoA. Hexanoyl-CoA + Acetyl-CoA <=> CoA + 3-Oxooctanoyl-CoA (R04747, EC 2.3.1.16). Catalysed by acetyl-CoA acyltransferase: MSAR_10710, fadA6, ltp1, MSAR_27280, MSAR_47240.
21) Hexanoyl-CoA => trans-Hex-2-enoyl-CoA. Hexanoyl-CoA + FAD <=> trans-Hex-2-enoyl-CoA + FADH2 (R04751, EC 1.3.3.6, 1.3.8.7, 1.3.8.8). Catalysed by acyl-CoA oxidase: MSAR_34410; acyl-CoA dehydrogenase: MSAR_02240, MSAR_02320, fadE13, MSAR_13070, MSAR_13210, fadE1, MSAR_17750, MSAR_18630, acd_2, MSAR_26330, MSAR_30790, MSAR_45080; long-chain-acyl-CoA dehydrogenase: fadE20.
22) trans-Hex-2-enoyl-CoA <=> (S)-Hydroxyhexanoyl-CoA. (S)-Hydroxyhexanoyl-CoA <=> trans-Hex-2-enoyl-CoA + H2O (R04749, EC 4.2.1.17). Catalysed by enoyl-CoA hydratase: echA17, echA8, MSAR_44060, MSAR_47540; 3-hydroxyacyl-CoA dehydrogenase / enoyl-CoA hydratase / 3-hydroxybutyryl-CoA epimerase: fadB.
23) (S)-Hydroxyhexanoyl-CoA <=> 3-Oxohexanoyl-CoA. (S)-Hydroxyhexanoyl-CoA + NAD+ <=> 3-Oxohexanoyl-CoA + NADH + H+ (R04748, EC 1.1.1.35). Catalysed by 3-hydroxyacyl-CoA dehydrogenase / enoyl-CoA hydratase / 3-hydroxybutyryl-CoA epimerase: fadB.
24) 3-Oxohexanoyl-CoA <=> Butanoyl-CoA + Acetyl-CoA. Acetyl-CoA + Butanoyl-CoA <=> CoA + 3-Oxohexanoyl-CoA (R01177, EC 2.3.1.16, 2.3.1.9). Catalysed by acetyl-CoA C-acetyltransferase: MSAR_07700, MSAR_08140, MSAR_08940, MSAR_09160, MSAR_09200, MSAR_10420, MSAR_19000, MSAR_26580, MSAR_30090, MSAR_31040, MSAR_38300, MSAR_39360, atoB (MSAR_47350); acetyl-CoA acyltransferase: MSAR_10710, fadA6, ltp1, MSAR_27280, MSAR_47240.
25) Butanoyl-CoA <=> Crotonoyl-CoA. Butanoyl-CoA + FAD <=> FADH2 + Crotonoyl-CoA (R01175, EC 1.3.3.6, 1.3.8.7). Catalysed by acyl-CoA oxidase: MSAR_34410; acyl-CoA dehydrogenase: MSAR_02240, MSAR_02320, fadE13, MSAR_13070, MSAR_13210, fadE1, MSAR_17750, MSAR_18630, acd_2, MSAR_26330, MSAR_30790, MSAR_45080.
26) Crotonoyl-CoA <=> (S)-3-Hydroxybutanoyl-CoA. (S)-3-Hydroxybutanoyl-CoA <=> Crotonoyl-CoA + H2O (R03026, EC 4.2.1.17). Catalysed by enoyl-CoA hydratase: echA17, echA8, MSAR_44060, MSAR_47540; 3-hydroxyacyl-CoA dehydrogenase / enoyl-CoA hydratase / 3-hydroxybutyryl-CoA epimerase: fadB.
27) (S)-3-Hydroxybutanoyl-CoA <=> Acetoacetyl-CoA. (S)-3-Hydroxybutanoyl-CoA + NAD+ <=> Acetoacetyl-CoA + NADH + H+ (R01975, EC 1.1.1.35). Catalysed by 3-hydroxyacyl-CoA dehydrogenase / enoyl-CoA hydratase / 3-hydroxybutyryl-CoA epimerase: fadB.
28) Acetoacetyl-CoA <=> Acetyl-CoA. 2 Acetyl-CoA <=> CoA + Acetoacetyl-CoA (R00238, EC 2.3.1.16, 2.3.1.9). Catalysed by acetyl-CoA C-acetyltransferase: MSAR_07700, MSAR_08140, MSAR_08940, MSAR_09160, MSAR_09200, MSAR_10420, MSAR_19000, MSAR_26580, MSAR_30090, MSAR_31040, MSAR_38300, MSAR_39360, atoB; acetyl-CoA acyltransferase: MSAR_10710, fadA6, ltp1, MSAR_27280, MSAR_47240.

Fatty acid biosynthesis, initiation (module M00082, complete in this genome):
1) Acetyl-CoA => Malonyl-CoA. ATP + Acetyl-CoA + HCO3- <=> ADP + Orthophosphate + Malonyl-CoA (R00742, EC 6.4.1.2). Catalysed by acetyl-CoA carboxylase carboxyl transferase subunit alpha: MSAR_09080; acetyl-CoA carboxylase biotin carboxyl carrier protein: MSAR_03660; acetyl-CoA/propionyl-CoA/long-chain acyl-CoA carboxylase, biotin carboxylase, biotin carboxyl carrier protein: MSAR_04470; acetyl-CoA/propionyl-CoA carboxylase carboxyl transferase subunit: accD6 (MSAR_35150).
2) Malonyl-CoA => Malonyl-[acyl-carrier protein]. Malonyl-CoA + Acyl-carrier protein <=> CoA + Malonyl-[acyl-carrier protein] (R01626, EC 2.3.1.39, 2.3.1.-). Catalysed by [acyl-carrier-protein] S-malonyltransferase: fabD (MSAR_35190); fatty acid synthase, bacteria type: MSAR_47830.
3) From the substrate of step 1: Acetyl-CoA => Acetyl-[acyl-carrier protein]. Acetyl-CoA + Acyl-carrier protein <=> CoA + Acetyl-[acyl-carrier protein] (R01624, EC 2.3.1.-). Catalysed by fatty acid synthase, bacteria type: MSAR_47830.
4) Acetyl-[acyl-carrier protein] + Malonyl-[acyl-carrier protein] => Acetoacetyl-[acp]. Reaction R04355 (MSAR_47830), as in step 1 of module M00083.
* Alternative to steps 3-4: Acetyl-CoA + Malonyl-[acyl-carrier protein] => Acetoacetyl-[acp]. Acetyl-CoA + Malonyl-[acyl-carrier protein] <=> Acetoacetyl-[acp] + CoA + CO2 (R10707, EC 2.3.1.180). Catalysed by 3-oxoacyl-[acyl-carrier-protein] synthase III: MSAR_02680.

Further reactions:
* (6Z,9Z,12Z,15Z,18Z,21Z)-Tetracosahexaenoyl-CoA => (2E,6Z,9Z,12Z,15Z,18Z,21Z)-Tetracosaheptaenoyl-CoA. (6Z,9Z,12Z,15Z,18Z,21Z)-Tetracosahexaenoyl-CoA + Oxygen <=> (2E,6Z,9Z,12Z,15Z,18Z,21Z)-Tetracosaheptaenoyl-CoA + Hydrogen peroxide (R07934, EC 1.3.3.6). Catalysed by acyl-CoA oxidase: MSAR_34410.
* (6Z,9Z,12Z,15Z,18Z)-Tetracosapentaenoyl-CoA => (2E,6Z,9Z,12Z,15Z,18Z)-Tetracosahexaenoyl-CoA. (6Z,9Z,12Z,15Z,18Z)-Tetracosapentaenoyl-CoA + Oxygen <=> (2E,6Z,9Z,12Z,15Z,18Z)-Tetracosahexaenoyl-CoA + Hydrogen peroxide (R07950, EC 1.3.3.6). Catalysed by acyl-CoA oxidase: MSAR_34410.
* Hexadecanoic acid => Palmitoyl-CoA. ATP + Hexadecanoic acid + CoA <=> AMP + Palmitoyl-CoA + Diphosphate (R01280, EC 6.2.1.3). Catalysed by long-chain-fatty-acid---CoA ligase: MSAR_34000, MSAR_36000.
* Hexadecanoyl-[acp] => 3-Oxostearoyl-[acp]. Hexadecanoyl-[acp] + Malonyl-[acyl-carrier protein] <=> 3-Oxostearoyl-[acp] + Acyl-carrier protein + CO2 (R07762, EC 2.3.1.-). Catalysed by fatty acid synthase, bacteria type: MSAR_47830.
* 3-Oxostearoyl-[acp] => (3R)-3-Hydroxyoctadecanoyl-[acyl-carrier protein]. 3-Oxostearoyl-[acp] + NADPH + H+ <=> (3R)-3-Hydroxyoctadecanoyl-[acyl-carrier protein] + NADP+ (R07763, EC 1.1.1.100, 2.3.1.-). Catalysed by 3-oxoacyl-[acyl-carrier protein] reductase: MSAR_07140, MSAR_08440, MSAR_08480, fabG_1, MSAR_12160, MSAR_18040, MSAR_18850, fabG4, MSAR_26970, MSAR_41400; fatty acid synthase, bacteria type: MSAR_47830.
* (3R)-3-Hydroxyoctadecanoyl-[acyl-carrier protein] => (2E)-Octadecenoyl-[acp]. (3R)-3-Hydroxyoctadecanoyl-[acyl-carrier protein] <=> (2E)-Octadecenoyl-[acp] + H2O (R07764, EC 2.3.1.-). Catalysed by fatty acid synthase, bacteria type: MSAR_47830.
* (2E)-Octadecenoyl-[acp] => Octadecanoyl-[acyl-carrier protein]. (2E)-Octadecenoyl-[acp] + NADH + H+ <=> Octadecanoyl-[acyl-carrier protein] + NAD+ (R07765, EC 2.3.1.-). Catalysed by fatty acid synthase, bacteria type: MSAR_47830.
* Links Octadecanoyl-[acyl-carrier protein] and Oleoyl-[acyl-carrier protein]. Octadecanoyl-[acyl-carrier protein] + 2 Reduced ferredoxin + Oxygen + 2 H+ <=> Oleoyl-[acyl-carrier protein] + 2 Oxidized ferredoxin + 2 H2O (R03370, EC 1.14.19.2). Catalysed by acyl-[acyl-carrier protein] desaturase: MSAR_09380; acyl-[acyl-carrier protein] desaturase: MSAR_26790.
* Hexadecanoyl-[acp] => Palmitoyl-CoA. Hexadecanoyl-[acp] + CoA <=> Palmitoyl-CoA + Acyl-carrier protein (R10700, EC 2.3.1.-). Catalysed by fatty acid synthase, bacteria type: MSAR_47830.
* Links Stearoyl-CoA and Oleoyl-CoA. Stearoyl-CoA + NADPH + H+ + Oxygen <=> Oleoyl-CoA + NADP+ + 2 H2O (R12048, EC 1.14.19.-). Catalysed by NADPH-dependent stearoyl-CoA 9-desaturase: MSAR_03770, MSAR_17400, MSAR_24210; stearoyl-CoA 9-desaturase NADPH oxidoreductase: MSAR_03780, MSAR_17390.

Modules complete in this genome:
* beta-Oxidation, acyl-CoA synthesis (M00086)
* Fatty acid biosynthesis, initiation (M00082)
* Fatty acid biosynthesis, elongation (M00083)
* beta-Oxidation (M00087)
